pyrimidine deoxyribonucleotides dephosphorylation in Flavonifractor plautii
Subsystem of YL31 (AGStecher/OMM12-Resource), a genome-scale metabolic model of Flavonifractor plautii. It holds 15 reactions and 1 gene.

1. NAD+ phosphohydrolase, EC 3.6.1.23, 3.6.1.9, 3.6.1.19
   H2O + NAD → 2 H+ + AMP + Nicotinamide ribonucleotide  (cytosol)
   Genes: QQR04488_1

2. FAD nucleotidohydrolase, EC 3.6.1.23, 3.6.1.9, 3.6.1.19
   H2O + FAD → 2 H+ + AMP + FMN  (cytosol)
   Genes: QQR04488_1

3. UDP-glucose glucophosphohydrolase, EC 3.6.1.23, 3.6.1.9, 3.6.1.19
   H2O + UDP-glucose → 2 H+ + UMP + Glucose-1-phosphate  (cytosol)
   Genes: QQR04488_1

4. GTP diphosphohydrolase (diphosphate-forming), EC 3.6.1.23, 3.6.1.9, 3.6.1.19
   H2O + GTP → PPi + 2 H+ + GMP  (cytosol)
   Genes: QQR04488_1

5. 3'-phosphoadenylyl-sulfate sulfohydrolase, EC 3.6.1.23, 3.6.1.9, 3.6.1.19
   H2O + 3-phosphoadenylylsulfate → 2 H+ + Adenosine 3-5-bisphosphate + Sulfate  (cytosol)
   Genes: QQR04488_1

6. Uridine triphosphate pyrophosphohydrolase, EC 3.6.1.23, 3.6.1.9, 3.6.1.19
   H2O + UTP → PPi + 2 H+ + UMP  (cytosol)
   Genes: QQR04488_1

7. Inosine 5'-triphosphate pyrophosphohydrolase, EC 3.6.1.23, 3.6.1.9, 3.6.1.19
   H2O + ITP → PPi + 2 H+ + IMP  (cytosol)
   Genes: QQR04488_1

8. 2'-Deoxyguanosine 5'-triphosphate diphosphohydrolase, EC 3.6.1.23, 3.6.1.9, 3.6.1.19
   H2O + dGTP → PPi + 2 H+ + dGMP  (cytosol)
   Genes: QQR04488_1

9. dUTP nucleotidohydrolase, EC 3.6.1.23, 3.6.1.9, 3.6.1.19
   H2O + dUTP → PPi + 2 H+ + dUMP  (cytosol)
   Genes: QQR04488_1

10. XTP pyrophosphohydrolase, EC 3.6.1.23, 3.6.1.9, 3.6.1.19
   H2O + XTP → PPi + 2 H+ + XMP  (cytosol)
   Genes: QQR04488_1

11. Deamino-NAD+ nucleotidohydrolase, EC 3.6.1.23, 3.6.1.9, 3.6.1.19
   H2O + Deamido-NAD → 2 H+ + AMP + Nicotinate ribonucleotide  (cytosol)
   Genes: QQR04488_1

12. Dephospho-CoA nucleotidohydrolase, EC 3.6.1.23, 3.6.1.9, 3.6.1.19
   H2O + Dephospho-CoA → 2 H+ + AMP + Phosphopantetheine  (cytosol)
   Genes: QQR04488_1

13. 2'-Deoxyinosine-5'-triphosphate pyrophosphohydrolase, EC 3.6.1.23, 3.6.1.9, 3.6.1.19
   H2O + dITP → PPi + 2 H+ + dIMP  (cytosol)
   Genes: QQR04488_1

14. Dinucleotide nucleotidohydrolase, EC 3.6.1.23, 3.6.1.9, 3.6.1.19
   H2O + Dinucleotide → 2 Mononucleotide  (cytosol)
   Genes: QQR04488_1

15. inosine triphosphate pyrophosphatase, EC 3.6.1.23, 3.6.1.9, 3.6.1.19
   H2O + 6-Thioinosine-5'-triphosphate → PPi + H+ + 6-Thioinosine 5'-monophosphate  (cytosol)
   Genes: QQR04488_1